Arginine and proline metabolism in an organism or community that the file does not name
Subsystem of L_gasseri (behzadk/ParaGEM), a genome-scale metabolic model of an organism or community that the file does not name. It holds 5 reactions and 4 genes.
The model file names no subsystems; reactions are grouped by the subsystem or pathway that their identifiers have in BiGG, VMH, KEGG or MetaCyc, so a group may be only a fragment of its pathway.

reaction | equation | compartment | EC | gene rule | PMID
4-aminobutyrate transaminase | 4-Aminobutanoate + 2-Oxoglutarate => L-Glutamate + Succinic semialdehyde | cytosol | 2.6.1.19 | - | -
Succinate-semialdehyde dehydrogenase (NAD) | H2O + NAD+ + Succinic semialdehyde => 2 H+ + NADH + Succinate | cytosol | 1.2.1.24 | ABJ60921_1 | -
Succinate-semialdehyde dehydrogenase (NADP) | H2O + NADP+ + Succinic semialdehyde => 2 H+ + NADPH + Succinate | cytosol | 1.2.1.79 | ABJ60921_1 | -
Carbamoyl-phosphate synthase (glutamine-hydrolysing) | 2 ATP + L-Glutamine + H2O + Bicarbonate => 2 ADP + Carbamoyl phosphate + L-Glutamate + 2 H+ + Phosphate | cytosol | 6.3.5.5 | ABJ60460_1 and ABJ60461_1 | -
Ornithine Decarboxylase | H+ + Ornithine => CO2 + Putrescine | cytosol | 4.1.1.17 | ABJ61155_1 | -

Genes: ABJ60460_1, ABJ60461_1, ABJ61155_1, ABJ60921_1